Cardiolipin Biosynthesis CL(20:3(11Z,14Z,17Z)/16:0/18:2(9Z,12Z)/20:5(5Z,8Z,11Z,14Z,17Z)) (SMP0312488)

Organism: Mus musculus
Category: Metabolite Pathway / Metabolic

Description
Cardiolipin (CL) is an important component of the inner mitochondrial membrane where it constitutes about 20% of the total lipid composition. It is essential for the optimal function of numerous enzymes that are involved in mitochondrial energy metabolism (Wikipedia). Cardiolipin biosynthesis occurs mainly in the mitochondria, but there also exists an alternative synthesis route for CDP-diacylglycerol that takes place in the endoplasmic reticulum. This second route may supplement this pathway. All membrane-localized enzymes are coloured dark green in the image. First, dihydroxyacetone phosphate (or glycerone phosphate) from glycolysis is used by the cytosolic enzyme glycerol-3-phosphate dehydrogenase [NAD(+)] to synthesize sn-glycerol 3-phosphate. Second, the mitochondrial outer membrane enzyme glycerol-3-phosphate acyltransferase esterifies an acyl-group to the sn-1 position of sn-glycerol 3-phosphate to form 1-acyl-sn-glycerol 3-phosphate (lysophosphatidic acid or LPA). Third, the enzyme 1-acyl-sn-glycerol-3-phosphate acyltransferase converts LPA into phosphatidic acid (PA or 1,2-diacyl-sn-glycerol 3-phosphate) by esterifying an acyl-group to the sn-2 position of the glycerol backbone. PA is then transferred to the inner mitochondrial membrane to continue cardiolipin synthesis. Fourth, magnesium-dependent phosphatidate cytidylyltransferase catalyzes the conversion of PA into CDP-diacylglycerol. Fifth, CDP-diacylglycerol--glycerol-3-phosphate 3-phosphatidyltransferase synthesizes phosphatidylglycerophosphate (PGP). Sixth, phosphatidylglycerophosphatase and protein-tyrosine phosphatase dephosphorylates PGP to form phosphatidylglycerol (PG). Last, cardiolipin synthase catalyzes the synthesis of cardiolipin by transferring a phosphatidyl group from a second CDP-diacylglycerol to PG. It requires a divalent metal cation cofactor.

Reactions among these elements
1. Dihydroxyacetone phosphate + NADH => Glycerol 3-phosphate + NAD; catalyst: Glycerol-3-phosphate dehydrogenase [NAD(+)], cytoplasmic (Gpd1)

Proteins
Glycerol-3-phosphate dehydrogenase [NAD(+)], cytoplasmic (Gpd1, P13707); Glycerol-3-phosphate dehydrogenase [NAD(+)], cytoplasmic (Gpd1, Q5DTS5); 1-Acyl-sn-glycerol-3-phosphate acyltransferase epsilon (Agpat5, Q9D1E8); 1-acyl-sn-glycerol-3-phosphate acyltransferase epsilon (Agpat5, Q8CGN6); Phosphatidate cytidylyltransferase 2 (Cds2, Q99L43); Phosphatidate cytidylyltransferase 2 (Cds2, Q6NSU1); CDP-diacylglycerol--glycerol-3-phosphate 3-phosphatidyltransferase, mitochondrial (Pgs1, Q8BHF7); CDP-diacylglycerol--glycerol-3-phosphate 3-phosphatidyltransferase, mitochondrial (Pgs1, Q8R4R7); Phosphatidylglycerophosphatase and protein-tyrosine phosphatase 1 (Ptpmt1, Q66GT5); Phosphatidylglycerophosphatase and protein-tyrosine phosphatase 1 (Ptpmt1, Q9D622); Glycerol-3-phosphate acyltransferase; Cardiolipin synthase

Genes in the diagram
Gpam, Crls1

Metabolites
CDP-DG(18:2(9Z,12Z)/20:5(5Z,8Z,11Z,14Z,17Z)); Coenzyme A; Cytidine monophosphate; Cytidine triphosphate; Dihydroxyacetone phosphate; Eicosatrienoyl-CoA; Glycerol 3-phosphate; Hydrogen Ion; NAD; NADH; PG(16:0/16:0); Phosphate; Pyrophosphate; Water

References
PMID 3027100, PMID 3755721, PMID 3015943, PMID 1721057, PMID 16682971, PMID 16141072